One subsystem of blankName (JBiaggi/GECKO), a genome-scale metabolic model of Yarrowia lipolytica CLIB122: 64 reactions and 27 genes.

1. 4PP-IP5 depyrophosphorylation to IP6
   H2O + 4-diphospho-1D-myo-inositol pentakisphosphate <=> 2 H+_p+1 + phosphate + myo-inositol hexakisphosphate  (cytoplasm)
   Genes: YALI0B13464g or YALI0A04675g

2. 4PP-IP5 pyrophosphorylation to 4,5-PP2-IP4
   2 H+_p+1 + 4-diphospho-1D-myo-inositol pentakisphosphate + ATP => H2O + 4,5-bis(diphospho)-1D-myo-inositol tetrakisphosphate + ADP  (cytoplasm)
   Genes: YALI0F14025g

3. 5PP-IP5 pyrophosphorylation to 4,5-PP2-IP4
   2 H+_p+1 + phosphate + 5-diphospho-1D-myo-inositol pentakisphosphate <=> H2O + 4,5-bis(diphospho)-1D-myo-inositol tetrakisphosphate  (cytoplasm)
   Genes: YALI0B13464g

4. 5-diphosphoinositol-1,2,3,4,6-pentakisphosphate synthase
   H+_p+1 + myo-inositol hexakisphosphate + ATP => ADP + 5-diphospho-1D-myo-inositol pentakisphosphate  (cytoplasm)
   Genes: YALI0F14025g

5. 5-diphosphoinositol-1,2,3,4,6-pentakisphosphate diphosphohydrolase
   H2O + 5-diphospho-1D-myo-inositol pentakisphosphate => 2 H+_p+1 + phosphate + myo-inositol hexakisphosphate  (cytoplasm)
   Genes: YALI0A04675g

6. 5PP-IP5 pyrophosphorylation to 5,6-PP2-IP4
   2 H+_p+1 + phosphate + 5-diphospho-1D-myo-inositol pentakisphosphate <=> H2O + 5,6-bis(diphospho)-1D-myo-inositol tetrakisphosphate  (cytoplasm)
   Genes: YALI0B13464g

7. diphosphoinositol-1,3,4,6-tetrakisphosphate diphosphohydrolase
   3 H2O + 5,6-bis(diphospho)-1D-myo-inositol tetrakisphosphate => 6 H+_p+1 + 3 phosphate + myo-inositol 1,3,4,5,6-pentakisphosphate  (cytoplasm)
   Genes: YALI0A04675g

8. 6PP-IP5 depyrophosphorylation to IP6
   H2O + 6-diphospho-1D-myo-inositol pentakisphosphate <=> 2 H+_p+1 + phosphate + myo-inositol hexakisphosphate  (cytoplasm)
   Genes: YALI0B13464g or YALI0A04675g

9. 6PP-IP5 pyrophosphorylation to 5,6-PP2-IP4
   2 H+_p+1 + ATP + 6-diphospho-1D-myo-inositol pentakisphosphate => H2O + ADP + 5,6-bis(diphospho)-1D-myo-inositol tetrakisphosphate  (cytoplasm)
   Genes: YALI0F14025g

10. diphosphoinositol-1,3,4,6-tetrakisphosphate synthase
   5 H+_p+1 + 2 phosphate + ATP + myo-inositol 1,3,4,5,6-pentakisphosphate => 2 H2O + ADP + 5,6-bis(diphospho)-1D-myo-inositol tetrakisphosphate  (cytoplasm)
   Genes: YALI0F14025g

11. myo-inositol-1-phosphate synthase
   D-glucose 6-phosphate => 1D-myo-inositol 1-phosphate  (cytoplasm)
   Genes: YALI0B04312g

12. myo-inositol 1-phosphatase
   H2O + 1D-myo-inositol 1-phosphate => phosphate + myo-inositol  (cytoplasm)
   Genes: YALI0D04378g

13. phosphatidylinositol 3-kinase
   ATP + 1-phosphatidyl-1D-myo-inositol => 1-phosphatidyl-1D-myo-inositol 3-phosphate + ADP + H+_p+1  (vacuolar membrane)
   Genes: YALI0F09559g or YALI0E33774g

14. 1-phosphatidylinositol-3-phosphate 5-kinase
   1-phosphatidyl-1D-myo-inositol 3-phosphate + ATP => 1-phosphatidyl-1D-myo-inositol 3,5-bisphosphate + ADP + H+_p+1  (vacuolar membrane)
   Genes: YALI0E29161g

15. PI 3,5-P2 phosphatase
   1-phosphatidyl-1D-myo-inositol 3,5-bisphosphate + H2O => 1-phosphatidyl-1D-myo-inositol 3-phosphate + phosphate  (vacuolar membrane)
   Genes: YALI0E33099g and YALI0B22682g

16. phosphatidylinositol 4-kinase
   ATP + 1-phosphatidyl-1D-myo-inositol => ADP + H+_p+1 + 1-phosphatidyl-1D-myo-inositol 4-phosphate  (vacuolar membrane)
   Genes: YALI0A02453g

17. lysoPI acyltransferase, ER membrane
   acyl-CoA + sn-2-acyl-1-lysophosphatidylinositol <=> coenzyme A + 1-phosphatidyl-1D-myo-inositol  (endoplasmic reticulum membrane)
   Genes: YALI0F02937g

18. PI 4,5-P2 phospholipase C
   H2O + 1-phosphatidyl-1D-myo-inositol 4,5-bisphosphate => H+_p+1 + diglyceride + 1D-myo-inositol 1,4,5-trisphosphate  (cytoplasm)
   Genes: YALI0C04180g

19. PI 3-P phosphatase
   H2O + 1-phosphatidyl-1D-myo-inositol 3-phosphate => phosphate + 1-phosphatidyl-1D-myo-inositol  (endoplasmic reticulum membrane)
   Genes: YALI0D05995g

20. PI 3-P phosphatase
   H2O + 1-phosphatidyl-1D-myo-inositol 3-phosphate => phosphate + 1-phosphatidyl-1D-myo-inositol  (Golgi membrane)
   Genes: YALI0D05995g

21. inositolphosphotransferase
   mannosylinositol phosphorylceramide A (C24) [Golgi] + 1-phosphatidyl-1D-myo-inositol [Golgi membrane] => inositol phosphomannosylinositol phosphoceramide A (C24) [Golgi] + diglyceride [Golgi membrane]
   Genes: YALI0E16434g Closed in the default model.

22. inositolphosphotransferase
   mannosylinositol phosphorylceramide A (C26) [Golgi] + 1-phosphatidyl-1D-myo-inositol [Golgi membrane] => inositol phosphomannosylinositol phosphoceramide A (C26) [Golgi] + diglyceride [Golgi membrane]
   Genes: YALI0E16434g Closed in the default model.

23. inositolphosphotransferase
   mannosylinositol phosphorylceramide B' (C24) [Golgi] + 1-phosphatidyl-1D-myo-inositol [Golgi membrane] => inositol phosphomannosylinositol phosphoceramide B' (C24) [Golgi] + diglyceride [Golgi membrane]
   Genes: YALI0E16434g Closed in the default model.

24. inositolphosphotransferase
   mannosylinositol phosphorylceramide B' (C26) [Golgi] + 1-phosphatidyl-1D-myo-inositol [Golgi membrane] => inositol phosphomannosylinositol phosphoceramide B' (C26) [Golgi] + diglyceride [Golgi membrane]
   Genes: YALI0E16434g Closed in the default model.

25. inositolphosphotransferase
   mannosylinositol phosphorylceramide B (C24) [Golgi] + 1-phosphatidyl-1D-myo-inositol [Golgi membrane] => inositol phosphomannosylinositol phosphoceramide B (C24) [Golgi] + diglyceride [Golgi membrane]
   Genes: YALI0E16434g Closed in the default model.

26. inositolphosphotransferase
   mannosylinositol phosphorylceramide B (C26) [Golgi] + 1-phosphatidyl-1D-myo-inositol [Golgi membrane] => inositol phosphomannosylinositol phosphoceramide B (C26) [Golgi] + diglyceride [Golgi membrane]
   Genes: YALI0E16434g Closed in the default model.

27. inositolphosphotransferase
   mannosylinositol phosphorylceramide C (C24) [Golgi] + 1-phosphatidyl-1D-myo-inositol [Golgi membrane] => inositol phosphomannosylinositol phosphoceramide C (C24) [Golgi] + diglyceride [Golgi membrane]
   Genes: YALI0E16434g Closed in the default model.

28. inositolphosphotransferase
   mannosylinositol phosphorylceramide C (C26) [Golgi] + 1-phosphatidyl-1D-myo-inositol [Golgi membrane] => inositol phosphomannosylinositol phosphoceramide C (C26) [Golgi] + diglyceride [Golgi membrane]
   Genes: YALI0E16434g Closed in the default model.

29. inositolphosphotransferase
   mannosylinositol phosphorylceramide D (C24) [Golgi] + 1-phosphatidyl-1D-myo-inositol [Golgi membrane] => inositol phosphomannosylinositol phosphoceramide D (C24) [Golgi] + diglyceride [Golgi membrane]
   Genes: YALI0E16434g Closed in the default model.

30. inositolphosphotransferase
   mannosylinositol phosphorylceramide D (C26) [Golgi] + 1-phosphatidyl-1D-myo-inositol [Golgi membrane] => inositol phosphomannosylinositol phosphoceramide D (C26) [Golgi] + diglyceride [Golgi membrane]
   Genes: YALI0E16434g Closed in the default model.

31. IPC synthase
   ceramide-2'-(C24) [Golgi] + 1-phosphatidyl-1D-myo-inositol [Golgi membrane] => diglyceride [Golgi membrane] + inositol-P-ceramide B'-(C24) [Golgi]
   Genes: YALI0E16434g Closed in the default model.

32. IPC synthase
   ceramide-2'-(C26) [Golgi] + 1-phosphatidyl-1D-myo-inositol [Golgi membrane] => diglyceride [Golgi membrane] + inositol-P-ceramide B'-(C26) [Golgi]
   Genes: YALI0E16434g Closed in the default model.

33. IPC synthase
   ceramide-3-(C24) [Golgi] + 1-phosphatidyl-1D-myo-inositol [Golgi membrane] => diglyceride [Golgi membrane] + inositol-P-ceramide C-(C24) [Golgi]
   Genes: YALI0E16434g Closed in the default model.

34. IPC synthase
   ceramide-3-(C26) [Golgi] + 1-phosphatidyl-1D-myo-inositol [Golgi membrane] => diglyceride [Golgi membrane] + inositol-P-ceramide C-(C26) [Golgi]
   Genes: YALI0E16434g Closed in the default model.

35. IPC synthase
   ceramide-1-(C24) [Golgi] + 1-phosphatidyl-1D-myo-inositol [Golgi membrane] => diglyceride [Golgi membrane] + inositol-P-ceramide A-(C24) [Golgi]
   Genes: YALI0E16434g Closed in the default model.

36. IPC synthase
   ceramide-1-(C26) [Golgi] + 1-phosphatidyl-1D-myo-inositol [Golgi membrane] => diglyceride [Golgi membrane] + inositol-P-ceramide A-(C26) [Golgi]
   Genes: YALI0E16434g Closed in the default model.

37. IPC synthase
   ceramide-2-(C24) [Golgi] + 1-phosphatidyl-1D-myo-inositol [Golgi membrane] => diglyceride [Golgi membrane] + inositol-P-ceramide B-(C24) [Golgi]
   Genes: YALI0E16434g Closed in the default model.

38. IPC synthase
   ceramide-2-(C26) [Golgi] + 1-phosphatidyl-1D-myo-inositol [Golgi membrane] => diglyceride [Golgi membrane] + inositol-P-ceramide B-(C26) [Golgi]
   Genes: YALI0E16434g Closed in the default model.

39. IPC synthase
   ceramide-4-(C24) [Golgi] + 1-phosphatidyl-1D-myo-inositol [Golgi membrane] => diglyceride [Golgi membrane] + inositol-P-ceramide D-(C24) [Golgi]
   Genes: YALI0E16434g Closed in the default model.

40. IPC synthase
   ceramide-4-(C26) [Golgi] + 1-phosphatidyl-1D-myo-inositol [Golgi membrane] => diglyceride [Golgi membrane] + inositol-P-ceramide D-(C26) [Golgi]
   Genes: YALI0E16434g Closed in the default model.

41. phosphatidylinositol 4-kinase
   ATP + 1-phosphatidyl-1D-myo-inositol => H+_p+1 + ADP + 1-phosphatidyl-1D-myo-inositol 4-phosphate  (Golgi membrane)
   Genes: YALI0B02376g or YALI0E15180g

42. PI 4-P phosphatase
   H2O + 1-phosphatidyl-1D-myo-inositol 4-phosphate => phosphate + 1-phosphatidyl-1D-myo-inositol  (Golgi membrane)
   Genes: YALI0D05995g

43. PI 3,5-P2 phosphatase
   H2O + 1-phosphatidyl-1D-myo-inositol 3,5-bisphosphate => phosphate + 1-phosphatidyl-1D-myo-inositol 3-phosphate  (cytoplasm)
   Genes: YALI0D06413g

44. PI 3-P phosphatase
   H2O + 1-phosphatidyl-1D-myo-inositol 3-phosphate => phosphate + 1-phosphatidyl-1D-myo-inositol  (cytoplasm)
   Genes: YALI0D06413g

45. PI 4,5-P2 phosphatase
   H2O + 1-phosphatidyl-1D-myo-inositol 4,5-bisphosphate => phosphate + 1-phosphatidyl-1D-myo-inositol 4-phosphate  (cytoplasm)
   Genes: YALI0D06413g

46. PI 4-P phosphatase
   H2O + 1-phosphatidyl-1D-myo-inositol 4-phosphate => phosphate + 1-phosphatidyl-1D-myo-inositol  (cytoplasm)
   Genes: YALI0D06413g

47. PI 4,5-P2 phosphatase
   H2O + 1-phosphatidyl-1D-myo-inositol 4,5-bisphosphate => phosphate + 1-phosphatidyl-1D-myo-inositol 4-phosphate  (endoplasmic reticulum membrane)
   Genes: YALI0F12177g

48. PI 4-P phosphatase
   H2O + 1-phosphatidyl-1D-myo-inositol 4-phosphate => phosphate + 1-phosphatidyl-1D-myo-inositol  (endoplasmic reticulum membrane)
   Genes: YALI0D05995g

49. phosphatidylinositol 4-kinase
   ATP + 1-phosphatidyl-1D-myo-inositol => H+_p+1 + ADP + 1-phosphatidyl-1D-myo-inositol 4-phosphate  (nucleus)
   Genes: YALI0B02376g

50. phosphatidylinositol-4-phosphate 5-kinase
   ATP + 1-phosphatidyl-1D-myo-inositol 4-phosphate => H+_p+1 + ADP + 1-phosphatidyl-1D-myo-inositol 4,5-bisphosphate  (nucleus)
   Genes: YALI0F23573g

51. PI 4,5-P2 phospholipase C
   H2O + 1-phosphatidyl-1D-myo-inositol 4,5-bisphosphate => H+_p+1 + 1D-myo-inositol 1,4,5-trisphosphate + diglyceride  (nucleus)
   Genes: YALI0C04180g

52. inositol-1,3,4,5,6-pentakisphosphate 2-kinase
   ATP + H+_p+1 + myo-inositol 1,3,4,5,6-pentakisphosphate => ADP + myo-inositol hexakisphosphate  (nucleus)
   Genes: YALI0E07161g

53. inositol-1,3,4,5-triphosphate 6-kinase, nucleus
   ATP + H+_p+1 + 1D-myo-inositol 1,3,4,5-tetrakisphosphate => myo-inositol 1,3,4,5,6-pentakisphosphate + ADP  (nucleus)
   Genes: YALI0B11286g

54. inositol-1,4,5,6- tetrakisphosphate 3-kinase, nucleus
   ATP + H+_p+1 + 1D-myo-inositol 1,4,5,6-tetrakisphosphate => myo-inositol 1,3,4,5,6-pentakisphosphate + ADP  (nucleus)
   Genes: YALI0B11286g

55. inositol-1,4,5-triphosphate 6-kinase, nucleus
   ATP + H+_p+1 + 1D-myo-inositol 1,4,5-trisphosphate => ADP + 1D-myo-inositol 1,4,5,6-tetrakisphosphate  (nucleus)
   Genes: YALI0B11286g

56. inositol-1,4,5-trisphosphate 3-kinase, nucleus
   ATP + H+_p+1 + 1D-myo-inositol 1,4,5-trisphosphate => ADP + 1D-myo-inositol 1,3,4,5-tetrakisphosphate  (nucleus)
   Genes: YALI0B11286g

57. 1-phosphatidylinositol-3-phosphate 5-kinase
   1-phosphatidyl-1D-myo-inositol 3-phosphate + ATP => 1-phosphatidyl-1D-myo-inositol 3,5-bisphosphate + ADP + H+_p+1  (cell envelope)
   Genes: YALI0F23573g

58. PI 3,5-P2 phosphatase
   1-phosphatidyl-1D-myo-inositol 3,5-bisphosphate + H2O => 1-phosphatidyl-1D-myo-inositol 3-phosphate + phosphate  (cell envelope)
   Genes: YALI0D06413g

59. PI 3-P phosphatase
   1-phosphatidyl-1D-myo-inositol 3-phosphate + H2O => phosphate + 1-phosphatidyl-1D-myo-inositol  (cell envelope)
   Genes: YALI0D06413g

60. phosphatidylinositol 4-kinase
   ATP + 1-phosphatidyl-1D-myo-inositol => ADP + H+_p+1 + 1-phosphatidyl-1D-myo-inositol 4-phosphate  (cell envelope)
   Genes: YALI0E28153g or YALI0A02453g

61. phosphatidylinositol-4-phosphate 5-kinase
   ATP + 1-phosphatidyl-1D-myo-inositol 4-phosphate => ADP + H+_p+1 + 1-phosphatidyl-1D-myo-inositol 4,5-bisphosphate  (cell envelope)
   Genes: YALI0F23573g

62. PI 4,5-P2 phosphatase
   H2O + 1-phosphatidyl-1D-myo-inositol 4,5-bisphosphate => phosphate + 1-phosphatidyl-1D-myo-inositol 4-phosphate  (cell envelope)
   Genes: YALI0D06413g

63. PI 4-P phosphatase
   H2O + 1-phosphatidyl-1D-myo-inositol 4-phosphate => phosphate + 1-phosphatidyl-1D-myo-inositol  (cell envelope)
   Genes: YALI0D06413g

64. PI phospholipase B
   H2O + 1-phosphatidyl-1D-myo-inositol => H+_p+1 + fatty acid + 1-acylglycerophosphoinositol  (cell envelope)
   Genes: YALI0E16060g or YALI0D08206g or YALI0B01771g or YALI0E22462g

Subsystem: Inositol phosphate metabolism